One subsystem of AGORA2 Bacillus cereus IS845 00, a genome-scale metabolic model of Bacillus cereus IS845 00, version 2.01: 4 reactions and 1 gene.

reaction | equation | compartment | EC | gene rule | PMID
1,7-dimethylxanthine:oxygen oxidoreductase | Water + O2 + Paraxanthine => 1,7-Dimethyluric acid + Hydrogen peroxide | cytosol | - | WP_000939613.1 | -
1-methylxanthine:oxygen oxidoreductase | 1-Methylxanthine + Water + O2 => 1-Methyluric acid + Hydrogen peroxide | cytosol | - | WP_000939613.1 | -
3,7-dimethylxanthine:oxygen oxidoreductase | 3,7-Dimethylxanthine + Water + O2 => 3,7-Dimethyluric acid + Hydrogen peroxide | cytosol | - | WP_000939613.1 | -
7-methylxanthine:oxygen oxidoreductase | 7-Methylxanthine + Water + O2 => 7-Methyluric acid + Hydrogen peroxide | cytosol | - | WP_000939613.1 | -

Subsystem: Caffeine metabolism